One subsystem of iYLI647 (yanglu12/FBA_Analysis), a genome-scale metabolic model of Yarrowia lipolytica CLIB122: 9 reactions and 9 genes.

reaction | equation | compartment | EC | gene rule | PMID
serine O acetyltransferase irreversible | Acetyl_CoA + L_Serine => Coenzyme_A + O Acetyl L serine | cytoplasm | - | - | -
cysteine synthase | O Acetyl L serine + Hydrogen_sulfide => H + Acetate + L_Cysteine | cytoplasm | 2.5.1.47, 2.5.1.65 | YALI0E08536g | -
Cysteinyl tRNA synthetase | ATP + L_Cysteine + tRNA Cys => AMP + Diphosphate + L Cysteinyl tRNA Cys | cytoplasm | 6.1.1.15, 6.1.1.16 | YALI0D15268g | -
sulfate adenylyltransferase ADP | H + ADP + Sulfate <=> Phosphate + Adenosine 5 phosphosulfate | cytoplasm | 2.7.7.5 | YALI0F30349g | -
adenylyl sulfate kinase | ATP + Adenosine 5 phosphosulfate => H + ADP + 3 Phosphoadenylyl sulfate | cytoplasm | 2.7.1.25 | YALI0E00418g | -
phosphoadenylyl sulfate reductase thioredoxin | 3 Phosphoadenylyl sulfate + Reduced_thioredoxin => 2 H + Adenosine 3 5 bisphosphate + Sulfite + Oxidized_thioredoxin | cytoplasm | 1.8.4.8 | YALI0B08140g | -
3 5 bisphosphate nucleotidase | H2O + Adenosine 3 5 bisphosphate => Phosphate + AMP | cytoplasm | 3.1.3.7, 3.1.3.97 | YALI0F27665g | -
sulfite reductase NADPH2 | 3 H2O + 3 NADP+ + Hydrogen_sulfide <=> 5 H + 3 Nicotinamide adenine dinucleotide phosphate reduced + Sulfite | cytoplasm | 1.8.1.2 | (YALI0D11176g) or (YALI0E16368g) | -
sulfate adenylyltransferase | H + ATP + Sulfate => Diphosphate + Adenosine 5 phosphosulfate | cytoplasm | 2.7.7.4 | YALI0B08184g | -

Genes: YALI0E00418g, YALI0F27665g, YALI0E08536g, YALI0B08140g, YALI0F30349g, YALI0D11176g, YALI0E16368g, YALI0D15268g, YALI0B08184g

Subsystem: Cysteine Metabolism